indole-3-acetate biosynthesis II in Roseibium suaedae
Subsystem of Roseibium_suaedae (AuReMe/HoloInteract), a genome-scale metabolic model of Roseibium suaedae. It holds 3 reactions and 6 genes.

1. nitrilase (RXN-1404)
   (indol-3-yl)acetonitrile + 2 H2O -> (indol-3-yl)acetate + ammonium  (cytosol)
   Genes: BUA94_RS07040

2. amidase (RXNN-404)
   (indol-3-yl)acetamide + H2O -> (indol-3-yl)acetate + ammonium  (cytosol)
   Genes: (BUA94_RS05010) or (BUA94_RS14565) or (BUA94_RS14930) or (BUA94_RS21200)

3. aspartate transaminase (TRYPTOPHAN-AMINOTRANSFERASE-RXN)
   L-tryptophan + 2-oxoglutarate <-> (indol-3-yl)pyruvate + L-glutamate  (cytosol)
   Genes: BUA94_RS19725